Transport, extracellular in Streptococcus agalactiae BSU260 (part 3 of 3)
Subsystem of AGORA2 Streptococcus agalactiae BSU260, a genome-scale metabolic model of Streptococcus agalactiae BSU260, version 2.01. It holds 471 reactions and 129 genes.

- N-Hydroxylated Phenacetin [cytosol] → N-Hydroxylated Phenacetin [extracellular space]. beta-glucuronidase reaction product export N-Hydroxylated Phenacetin, no gene assigned.
- O2 [extracellular space] → O2 [cytosol]. O2 transport in via diffusion, no gene assigned.
- O-Desmethylepigalantamine Glucuronide [extracellular space] → O-Desmethylepigalantamine Glucuronide [cytosol]. transport of D-Glucuronate O-Desmethylepigalantamine Glucuronide, encoded by 1105231.3.1453_58.peg.
- O-Desmethylepigalantamine [cytosol] → O-Desmethylepigalantamine [extracellular space]. beta-glucuronidase reaction product export O-Desmethylepigalantamine, no gene assigned.
- O-Desmethylgalantamine Glucuronide [extracellular space] → O-Desmethylgalantamine Glucuronide [cytosol]. transport of D-Glucuronate O-Desmethylgalantamine Glucuronide, encoded by 1105231.3.1453_58.peg.
- O-Desmethylgalantamine [cytosol] → O-Desmethylgalantamine [extracellular space]. beta-glucuronidase reaction product export O-Desmethylgalantamine, no gene assigned.
- Etravarine Monohydroxylated Glucuronide (M7) [extracellular space] → Etravarine Monohydroxylated Glucuronide (M7) [cytosol]. transport of D-Glucuronate Etravarine Monohydroxylated Glucuronide (M7), encoded by 1105231.3.1453_58.peg.
- Etravarine Monohydroxylated (M1, M2, M3) [cytosol] → Etravarine Monohydroxylated (M1, M2, M3) [extracellular space]. beta-glucuronidase reaction product export Etravarine Monohydroxylated (M1  M2  M3), no gene assigned.
- Phenobarbital O-Glucuronide [extracellular space] → Phenobarbital O-Glucuronide [cytosol]. transport of D-Glucuronate Phenobarbital O-Glucuronide, encoded by 1105231.3.1453_58.peg.
- P-Hydroxyphenobarbital [cytosol] → P-Hydroxyphenobarbital [extracellular space]. beta-glucuronidase reaction product export P-Hydroxyphenobarbital, no gene assigned.
- H+ [extracellular space] + L-phenylalanine [extracellular space] ⇌ H+ [cytosol] + L-phenylalanine [cytosol]. L-phenylalanine reversible transport via proton symport, no gene assigned. MetaNetX MNXR29122.
- 3-(3-Hydroxyphenyl)Propionate Glucuronide [extracellular space] → 3-(3-Hydroxyphenyl)Propionate Glucuronide [cytosol]. transport of D-Glucuronate 3-(3-hydroxyphenyl)propionate glucuronide, encoded by 1105231.3.1453_58.peg.
- p-hydroxyphenylpropionic acid [cytosol] → p-hydroxyphenylpropionic acid [extracellular space]. beta-glucuronidase reaction product export 3-(3-hydroxyphenyl)propionate, no gene assigned.
- Phenacetin Glucuronide [extracellular space] → Phenacetin Glucuronide [cytosol]. transport of D-Glucuronate Phenacetin Glucuronide, encoded by 1105231.3.1453_58.peg.
- ATP [cytosol] + H2O [cytosol] + phosphate [extracellular space] → ADP [cytosol] + H+ [cytosol] + 2 phosphate [cytosol]. phosphate transport via ABC system (EC 3.6.3.27), encoded by (SAG0100_RS116545 or SAG0100_RS113855 or SAG0100_RS113850) and (SAG0100_RS116550 or SAG0100_RS113845) and (SAG0100_RS113840 or SAG0100_RS116555) and (SAG0100_RS113835 or SAG0100_RS116560). MetaNetX MNXR4293.
- ATP [cytosol] + H2O [cytosol] + (R)-Pantothenate [extracellular space] → ADP [cytosol] + H+ [cytosol] + phosphate [cytosol] + (R)-Pantothenate [cytosol]. Pantothenate transport via ECF transporter, encoded by 1105231.3.844.peg.
- Probenecid Acyl Beta-D-Glucuronide [extracellular space] → Probenecid Acyl Beta-D-Glucuronide [cytosol]. transport of D-Glucuronate Probenecid Acyl Beta-D-Glucuronide, encoded by 1105231.3.1453_58.peg.
- Probenecid [cytosol] → Probenecid [extracellular space]. beta-glucuronidase reaction product export Probenecid, no gene assigned.
- Prontosil Glucuronide [extracellular space] → Prontosil Glucuronide [cytosol]. transport of D-Glucuronate Prontosil Glucuronide, encoded by 1105231.3.1453_58.peg.
- Prontosil [cytosol] → Prontosil [extracellular space]. beta-glucuronidase reaction product export Prontosil, no gene assigned.
- Propranolol Glucuronide [extracellular space] → Propranolol Glucuronide [cytosol]. transport of D-Glucuronate Propranolol Glucuronide, encoded by 1105231.3.1453_58.peg.
- Propranolol [cytosol] → Propranolol [extracellular space]. beta-glucuronidase reaction product export Propranolol, no gene assigned.
- ATP [cytosol] + H2O [cytosol] + L-proline [extracellular space] → ADP [cytosol] + H+ [cytosol] + phosphate [cytosol] + L-proline [cytosol]. L-proline transport via ABC system, encoded by SAG0100_RS119095 or SAG0100_RS0111310. MetaNetX MNXR4453.
- Paroxetine Mii Glucuronide [extracellular space] → Paroxetine Mii Glucuronide [cytosol]. transport of D-Glucuronate Paroxetine Mii Glucuronide, encoded by 1105231.3.1453_58.peg.
- Paroxetine Mii [cytosol] → Paroxetine Mii [extracellular space]. beta-glucuronidase reaction product export Paroxetine Mii, no gene assigned.
- Paroxetine Mi Glucuronide [extracellular space] → Paroxetine Mi Glucuronide [cytosol]. transport of D-Glucuronate Paroxetine Mi Glucuronide, encoded by 1105231.3.1453_58.peg.
- Paroxetine Mi [cytosol] → Paroxetine Mi [extracellular space]. beta-glucuronidase reaction product export Paroxetine Mi, no gene assigned.
- ATP [cytosol] + H2O [cytosol] + Putrescine [extracellular space] → ADP [cytosol] + H+ [cytosol] + phosphate [cytosol] + Putrescine [cytosol]. Putrescine-ABC transport (EC 3.6.3.31), encoded by unknown gene and SAG0100_RS117670 and SAG0100_RS117660 and SAG0100_RS117665 and unknown gene and SAG0100_RS117675 and unknown gene. MetaNetX MNXR29076.
- pitavastatin-glucuronide [extracellular space] → pitavastatin-glucuronide [cytosol]. transport of D-Glucuronate pitavastatin-glucuronide, encoded by 1105231.3.1453_58.peg.
- pitavastatin [cytosol] → pitavastatin [extracellular space]. beta-glucuronidase reaction product export pitavastatin, no gene assigned.
- pravastatin glucuronide [extracellular space] → pravastatin glucuronide [cytosol]. transport of D-Glucuronate pravastatin glucuronide, encoded by 1105231.3.1453_58.peg.
- pravastatin [cytosol] → pravastatin [extracellular space]. beta-glucuronidase reaction product export pravastatin, no gene assigned.
- ATP [cytosol] + H2O [cytosol] + Ubiquinone-8 [extracellular space] → ADP [cytosol] + H+ [cytosol] + phosphate [cytosol] + Ubiquinone-8 [cytosol]. Ubiquinone-8 uptake via ABC transporter, no gene assigned.
- Lactam N-Glucuronide Of R406 [extracellular space] → Lactam N-Glucuronide Of R406 [cytosol]. transport of D-Glucuronate Lactam N-Glucuronide Of R406, encoded by 1105231.3.1453_58.peg.
- R406 [cytosol] → R406 [extracellular space]. beta-glucuronidase reaction product export R406, no gene assigned.
- Glucuronide R529 [extracellular space] → Glucuronide R529 [cytosol]. transport of D-Glucuronate Glucuronide R529, encoded by 1105231.3.1453_58.peg.
- R529 [cytosol] → R529 [extracellular space]. beta-glucuronidase reaction product export R529, no gene assigned.
- regorafenib-N-ß-glucuronide [extracellular space] → regorafenib-N-ß-glucuronide [cytosol]. Transport of regorafenib-glucuronide, encoded by 1105231.3.1453_58.peg.
- Regorafenib [cytosol] → Regorafenib [extracellular space]. beta-glucuronidase reaction product export regorafenib, no gene assigned.
- Repaglinide Acyl-Beta-D-Glucuronide [extracellular space] → Repaglinide Acyl-Beta-D-Glucuronide [cytosol]. transport of D-Glucuronate Repaglinide Acyl-Beta-D-Glucuronide, encoded by 1105231.3.1453_58.peg.
- Repaglinide [cytosol] → Repaglinide [extracellular space]. beta-glucuronidase reaction product export Repaglinide, no gene assigned.
- H+ [extracellular space] + Riboflavin [extracellular space] ⇌ H+ [cytosol] + Riboflavin [cytosol]. riboflavin transport in via proton symport reversible, encoded by SAG0100_RS111990. MetaNetX MNXR4624.
- SKF 104557 Carbamyl Glucuronide [extracellular space] → SKF 104557 Carbamyl Glucuronide [cytosol]. transport of D-Glucuronate SKF 104557 Carbamyl Glucuronide, encoded by 1105231.3.1453_58.peg.
- SKF 104557 (N-Despropyl Ropinirole) [cytosol] → SKF 104557 (N-Despropyl Ropinirole) [extracellular space]. beta-glucuronidase reaction product export SKF 104557  (N-Despropyl Ropinirole), no gene assigned.
- SKF 96990 Glucuronide [extracellular space] → SKF 96990 Glucuronide [cytosol]. transport of D-Glucuronate SKF 96990 Glucuronide, encoded by 1105231.3.1453_58.peg.
- SKF 96990 [cytosol] → SKF 96990 [extracellular space]. beta-glucuronidase reaction product export SKF 96990, no gene assigned.
- SKF 89124 Glucuronide [extracellular space] → SKF 89124 Glucuronide [cytosol]. transport of D-Glucuronate SKF 89124 Glucuronide, encoded by 1105231.3.1453_58.peg.
- Hydroxy Ropinirole [cytosol] → Hydroxy Ropinirole [extracellular space]. beta-glucuronidase reaction product export Hydroxy Ropinirole, no gene assigned.
- rosuvastatin-glucuronide [extracellular space] → rosuvastatin-glucuronide [cytosol]. transport of D-Glucuronate rosuvastatin-glucuronide, encoded by 1105231.3.1453_58.peg.
- rosuvastatin [cytosol] → rosuvastatin [extracellular space]. beta-glucuronidase reaction product export rosuvastatin, no gene assigned.
- R-6-Hydroxywarfarin Glucuronate [extracellular space] → R-6-Hydroxywarfarin Glucuronate [cytosol]. transport of D-Glucuronate R-6-Hydroxywarfarin Glucuronate, encoded by 1105231.3.1453_58.peg.
- R-6-Hydroxywarfarin [cytosol] → R-6-Hydroxywarfarin [extracellular space]. beta-glucuronidase reaction product export R-6-Hydroxywarfarin, no gene assigned.
- R-7-Hydroxy Warfarin Glucuronate [extracellular space] → R-7-Hydroxy Warfarin Glucuronate [cytosol]. transport of D-Glucuronate R-7-Hydroxy Warfarin Glucuronate, encoded by 1105231.3.1453_58.peg.
- R-7-Hydroxywarfarin [cytosol] → R-7-Hydroxywarfarin [extracellular space]. beta-glucuronidase reaction product export R-7-Hydroxywarfarin, no gene assigned.
- R-8-Hydroxywarfarin Glucuronate [extracellular space] → R-8-Hydroxywarfarin Glucuronate [cytosol]. transport of D-Glucuronate R-8-Hydroxywarfarin Glucuronate, encoded by 1105231.3.1453_58.peg.
- R-8-Hydroxywarfarin [cytosol] → R-8-Hydroxywarfarin [extracellular space]. beta-glucuronidase reaction product export R-8-Hydroxywarfarin, no gene assigned.
- Phosphoenolpyruvate [cytosol] + Salicin [extracellular space] → Pyruvate [cytosol] + Salicin 6-phosphate [cytosol]. salicin transport via PEP:Pyr PTS, encoded by (SAG0100_RS121010 or SAG0100_RS114650) and (SAG0100_RS114650 or SAG0100_RS121010) and SAG0100_RS114500 and (SAG0100_RS121010 or SAG0100_RS114650) and unknown gene. MetaNetX MNXR55898.
- Phosphoenolpyruvate [cytosol] + D-glucitol [extracellular space] → Pyruvate [cytosol] + D-Sorbitol 6-phosphate [cytosol]. D sorbitol transport via PEPPyr PTS, encoded by unknown genes and SAG0100_RS114500. MetaNetX MNXR4785.
- Sb-611855 (Intermediate Of M3) [cytosol] → Sb-611855 (Intermediate Of M3) [extracellular space]. beta-glucuronidase reaction product export Sb-611855 (Intermediate Of M3), no gene assigned.
- Sb_Y (Intermediate Of M4) [cytosol] → Sb_Y (Intermediate Of M4) [extracellular space]. beta-glucuronidase reaction product export Sb_Y (Intermediate Of M4), no gene assigned.
- SCH 488128 [extracellular space] → SCH 488128 [cytosol]. transport of D-Glucuronate SCH 488128, encoded by 1105231.3.1453_58.peg.
- SCH 57871 Glucuronide [extracellular space] → SCH 57871 Glucuronide [cytosol]. transport of D-Glucuronate SCH 57871 Glucuronide, encoded by 1105231.3.1453_58.peg.
- SCH 57871 [cytosol] → SCH 57871 [extracellular space]. beta-glucuronidase reaction product export SCH 57871, no gene assigned.
- H+ [extracellular space] + L-serine [extracellular space] ⇌ H+ [cytosol] + L-serine [cytosol]. L-serine reversible transport via proton symport, no gene assigned. MetaNetX MNXR104352.
- Nw 1689 Acyl Glucuronide [extracellular space] → Nw 1689 Acyl Glucuronide [cytosol]. transport of D-Glucuronate Nw 1689 Acyl Glucuronide, encoded by 1105231.3.1453_58.peg.
- Nw 1689 (N-Dealkylated Safinamide) [cytosol] → Nw 1689 (N-Dealkylated Safinamide) [extracellular space]. beta-glucuronidase reaction product export Nw 1689 (N-Dealkylated Safinamide), no gene assigned.
- Sulfathiazole Glucuronide [extracellular space] → Sulfathiazole Glucuronide [cytosol]. transport of D-Glucuronate Sulfathiazole Glucuronide, encoded by 1105231.3.1453_58.peg.
- Sulfathiazole [cytosol] → Sulfathiazole [extracellular space]. beta-glucuronidase reaction product export Sulfathiazole, no gene assigned.
- simvastatin-acyl-glucuronide [extracellular space] → simvastatin-acyl-glucuronide [cytosol]. transport of D-Glucuronate simvastatin-acyl-glucuronide, encoded by 1105231.3.1453_58.peg.
- 2-Sulfamoylacetylphenol Glucuronide [extracellular space] → 2-Sulfamoylacetylphenol Glucuronide [cytosol]. transport of D-Glucuronate 2-Sulfamoylacetylphenol Glucuronide, encoded by 1105231.3.1453_58.peg.
- 2-Sulfamoylacetylphenol [cytosol] → 2-Sulfamoylacetylphenol [extracellular space]. beta-glucuronidase reaction product export 2-Sulfamoylacetylphenol, no gene assigned.
- simvastatin dihydroxy acid form [cytosol] → simvastatin dihydroxy acid form [extracellular space]. beta-glucuronidase reaction product export simvastatin dihydroxy acid form, no gene assigned.
- SN38 glucuronide [extracellular space] → SN38 glucuronide [cytosol]. transport of D-Glucuronate SN38 glucuronide, encoded by 1105231.3.1453_58.peg.
- SN-38 [cytosol] → SN-38 [extracellular space]. beta-glucuronidase reaction product export SN-38 (active metabolite of irinotecan), no gene assigned.
- H+ [extracellular space] + sulfate [extracellular space] ⇌ H+ [cytosol] + sulfate [cytosol]. sulfate transport in via proton symport, no gene assigned. MetaNetX MNXR4870.
- ATP [cytosol] + H2O [cytosol] + Spermidine [extracellular space] → ADP [cytosol] + H+ [cytosol] + phosphate [cytosol] + Spermidine [cytosol]. spermidine transport via ABC system (EC 3.6.3.31), encoded by unknown gene and SAG0100_RS117660 and SAG0100_RS117670 and SAG0100_RS117675 and unknown genes and SAG0100_RS117665. MetaNetX MNXR29075.
- Sulfinpyrazone Glucuronide [extracellular space] → Sulfinpyrazone Glucuronide [cytosol]. transport of D-Glucuronate Sulfinpyrazone Glucuronide, encoded by 1105231.3.1453_58.peg.
- Sulfinpyrazone Sulfone Glucuronide [extracellular space] → Sulfinpyrazone Sulfone Glucuronide [cytosol]. transport of D-Glucuronate Sulfinpyrazone Sulfone Glucuronide, encoded by 1105231.3.1453_58.peg.
- Sulfinpyrazone Sulfone [cytosol] → Sulfinpyrazone Sulfone [extracellular space]. beta-glucuronidase reaction product export Sulfinpyrazone Sulfone, no gene assigned.
- Sulfinpyrazone [cytosol] → Sulfinpyrazone [extracellular space]. beta-glucuronidase reaction product export Sulfinpyrazone, no gene assigned.
- Sitagliptin M3 (Ether Glucuronide Conjugate Of A Hydroxylated Derivative) [extracellular space] → Sitagliptin M3 (Ether Glucuronide Conjugate Of A Hydroxylated Derivative) [cytosol]. transport of D-Glucuronate Sitagliptin M3 (Ether Glucuronide Conjugate Of A Hydroxylated Derivative), encoded by 1105231.3.1453_58.peg.
- Sitagliptin M4 (N-Carbomyl Glucuronide Conjugate) [extracellular space] → Sitagliptin M4 (N-Carbomyl Glucuronide Conjugate) [cytosol]. transport of D-Glucuronate Sitagliptin M4 (N-Carbomyl Glucuronide Conjugate), encoded by 1105231.3.1453_58.peg.
- Sitagliptin [cytosol] → Sitagliptin [extracellular space]. beta-glucuronidase reaction product export Sitagliptin, no gene assigned.
- Succinate [cytosol] ⇌ Succinate [extracellular space]. Succinate transport via diffusion, no gene assigned.
- Phosphoenolpyruvate [cytosol] + Sucrose [extracellular space] → Pyruvate [cytosol] + Sucrose 6-phosphate [cytosol]. sucrose transport via PEP:Pyr PTS (EC 2.7.1.69), encoded by SAG0100_RS114500 and SAG0100_RS113275 and unknown gene and SAG0100_RS113275. MetaNetX MNXR4963.
- S-4-Hydroxywarfarin Glucuronate [extracellular space] → S-4-Hydroxywarfarin Glucuronate [cytosol]. transport of D-Glucuronate S-4-Hydroxywarfarin Glucuronate, encoded by 1105231.3.1453_58.peg.
- S-4-Hydroxywarfarin [cytosol] → S-4-Hydroxywarfarin [extracellular space]. beta-glucuronidase reaction product export S-4-Hydroxywarfarin, no gene assigned.
- S-6-Hydroxywarfarin Glucuronate [extracellular space] → S-6-Hydroxywarfarin Glucuronate [cytosol]. transport of D-Glucuronate S-6-Hydroxywarfarin Glucuronate, encoded by 1105231.3.1453_58.peg.
- S-6-Hydroxywarfarin [cytosol] → S-6-Hydroxywarfarin [extracellular space]. beta-glucuronidase reaction product export S-6-Hydroxywarfarin, no gene assigned.
- N-(2-Methyl-3-Chlorophenyl)-Anthranilic Acid [extracellular space] → N-(2-Methyl-3-Chlorophenyl)-Anthranilic Acid [cytosol]. transport of D-Glucuronate N-(2-Methyl-3-Chlorophenyl)-Anthranilic Acid, encoded by 1105231.3.1453_58.peg.
- Troglitazone Glucuronide [extracellular space] → Troglitazone Glucuronide [cytosol]. transport of D-Glucuronate Troglitazone Glucuronide, encoded by 1105231.3.1453_58.peg.
- Troglitazone [cytosol] → Troglitazone [extracellular space]. beta-glucuronidase reaction product export Troglitazone, no gene assigned.
- ATP [cytosol] + H2O [cytosol] + Thiamin [extracellular space] → ADP [cytosol] + H+ [cytosol] + phosphate [cytosol] + Thiamin [cytosol]. thiamine transport via ABC system, encoded by 1105231.3.1572.peg. MetaNetX MNXR5051.
- H+ [extracellular space] + L-threonine [extracellular space] ⇌ H+ [cytosol] + L-threonine [cytosol]. L-threonine reversible transport via proton symport, no gene assigned. MetaNetX MNXR5067.
- thiomethyl-sulphoxide-conjugate-acetaminophen [cytosol] → thiomethyl-sulphoxide-conjugate-acetaminophen [extracellular space]. beta-glucuronidase reaction product export thiomethyl-sulphoxide-conjugate-acetaminophen, no gene assigned.
- Tolfenamic Acid 1A [cytosol] → Tolfenamic Acid 1A [extracellular space]. beta-glucuronidase reaction product export Tolfenamic Acid 1A, no gene assigned.
- Tolfenamic Acid 1B [cytosol] → Tolfenamic Acid 1B [extracellular space]. beta-glucuronidase reaction product export Tolfenamic Acid 1B, no gene assigned.
- Tolfenamic Acid 1X [cytosol] → Tolfenamic Acid 1X [extracellular space]. beta-glucuronidase reaction product export Tolfenamic Acid 1X, no gene assigned.
- Tolfenamic Acid 2A [cytosol] → Tolfenamic Acid 2A [extracellular space]. beta-glucuronidase reaction product export Tolfenamic Acid 2A, no gene assigned.
- Tolfenamic Acid 2 [cytosol] → Tolfenamic Acid 2 [extracellular space]. beta-glucuronidase reaction product export Tolfenamic Acid 2, no gene assigned.
- Tolfenamic Acid 3 [cytosol] → Tolfenamic Acid 3 [extracellular space]. beta-glucuronidase reaction product export Tolfenamic Acid 3, no gene assigned.
- Tolfenamic Acid 4 [cytosol] → Tolfenamic Acid 4 [extracellular space]. beta-glucuronidase reaction product export Tolfenamic Acid 4, no gene assigned.
- N-(2-Hydroxymethyl-3-Chlorophenyl)-Anthranilic Acid [extracellular space] → N-(2-Hydroxymethyl-3-Chlorophenyl)-Anthranilic Acid [cytosol]. transport of D-Glucuronate N-(2-Hydroxymethyl-3-Chlorophenyl)-Anthranilic Acid, encoded by 1105231.3.1453_58.peg.
- N-(2-Hydroxymethyl-3-Chloro-4-Hydroxyphenyl)-Anthranilic Acid [extracellular space] → N-(2-Hydroxymethyl-3-Chloro-4-Hydroxyphenyl)-Anthranilic Acid [cytosol]. transport of D-Glucuronate N-(2-Hydroxymethyl-3-Chloro-4-Hydroxyphenyl)-Anthranilic Acid, encoded by 1105231.3.1453_58.peg.
- N-(2-Formyl-3-Chlorophenyl) Anthranilic Acid [extracellular space] → N-(2-Formyl-3-Chlorophenyl) Anthranilic Acid [cytosol]. transport of D-Glucuronate N-(2-Formyl-3-Chlorophenyl) Anthranilic Acid, encoded by 1105231.3.1453_58.peg.
- Tolfenamic Acid M4A [extracellular space] → Tolfenamic Acid M4A [cytosol]. transport of D-Glucuronate Tolfenamic Acid M4A, encoded by 1105231.3.1453_58.peg.
- N-(2-Methyl-3- Chloro-4-Hydroxyphenyl)-Anthranilic Acid [extracellular space] → N-(2-Methyl-3- Chloro-4-Hydroxyphenyl)-Anthranilic Acid [cytosol]. transport of D-Glucuronate N-(2-Methyl-3- Chloro-4-Hydroxyphenyl)-Anthranilic Acid, encoded by 1105231.3.1453_58.peg.
- Tolfenamic Acid M5A [extracellular space] → Tolfenamic Acid M5A [cytosol]. transport of D-Glucuronate Tolfenamic Acid M5A, encoded by 1105231.3.1453_58.peg.
- Tolfenamic Acid M5B [extracellular space] → Tolfenamic Acid M5B [cytosol]. transport of D-Glucuronate Tolfenamic Acid M5B, encoded by 1105231.3.1453_58.peg.
- N-(2-Carboxy-3-Chlorophenyl)-Anthranilic Acid [extracellular space] → N-(2-Carboxy-3-Chlorophenyl)-Anthranilic Acid [cytosol]. transport of D-Glucuronate N-(2-Carboxy-3-Chlorophenyl)-Anthranilic Acid, encoded by 1105231.3.1453_58.peg.
- N-(2-Methyl-3-Chloro-4-Metoxyphenyl)-Anthranilic Acid [extracellular space] → N-(2-Methyl-3-Chloro-4-Metoxyphenyl)-Anthranilic Acid [cytosol]. transport of D-Glucuronate N-(2-Methyl-3-Chloro-4-Metoxyphenyl)-Anthranilic Acid, encoded by 1105231.3.1453_58.peg.
- Tolfenamic Acid [cytosol] → Tolfenamic Acid [extracellular space]. beta-glucuronidase reaction product export Tolfenamic Acid, no gene assigned.
- Telmisartan Glucuronide [extracellular space] → Telmisartan Glucuronide [cytosol]. transport of D-Glucuronate Telmisartan Glucuronide, encoded by 1105231.3.1453_58.peg.
- Telmisartan [cytosol] → Telmisartan [extracellular space]. beta-glucuronidase reaction product export Telmisartan, no gene assigned.
- thiomethyl-conjugate-acetaminophen [cytosol] → thiomethyl-conjugate-acetaminophen [extracellular space]. beta-glucuronidase reaction product export thiomethyl-conjugate-acetaminophen, no gene assigned.
- Tolcapone N-Acetyl Amino Glucuronide [extracellular space] → Tolcapone N-Acetyl Amino Glucuronide [cytosol]. transport of D-Glucuronate Tolcapone N-Acetyl Amino Glucuronide, encoded by 1105231.3.1453_58.peg.
- Tolcapone N-Acetyl Amino Metabolite [cytosol] → Tolcapone N-Acetyl Amino Metabolite [extracellular space]. beta-glucuronidase reaction product export Tolcapone N-Acetyl Amino Metabolite, no gene assigned.
- Tolcapone Amine Glucuronide [extracellular space] → Tolcapone Amine Glucuronide [cytosol]. transport of D-Glucuronate Tolcapone Amine Glucuronide, encoded by 1105231.3.1453_58.peg.
- Tolcapone Amine Derivative [cytosol] → Tolcapone Amine Derivative [extracellular space]. beta-glucuronidase reaction product export Tolcapone Amine Derivative, no gene assigned.
- Tolcapone 3-Beta-D-Glucuronide [extracellular space] → Tolcapone 3-Beta-D-Glucuronide [cytosol]. transport of D-Glucuronate Tolcapone 3-Beta-D-Glucuronide, encoded by 1105231.3.1453_58.peg.
- Tolcapone [cytosol] → Tolcapone [extracellular space]. beta-glucuronidase reaction product export Tolcapone?è, no gene assigned.
- Tempol Hydroxylamine [cytosol] → Tempol Hydroxylamine [extracellular space]. beta-glucuronidase reaction product export Tempol Hydroxylamine, no gene assigned.
- Tempol 1-O-Glucuronide And 4-O-Glucoside [extracellular space] → Tempol 1-O-Glucuronide And 4-O-Glucoside [cytosol]. transport of D-Glucuronate Tempol 1-O-Glucuronide And 4-O-Glucoside, encoded by 1105231.3.1453_58.peg.
- Tempol 4-O-Glucuronide [extracellular space] → Tempol 4-O-Glucuronide [cytosol]. transport of D-Glucuronate Tempol 4-O-Glucuronide, encoded by 1105231.3.1453_58.peg.
- Tempol 4-O-Glucoside [cytosol] → Tempol 4-O-Glucoside [extracellular space]. beta-glucuronidase reaction product export Tempol 4-O-Glucoside, no gene assigned.
- Phosphoenolpyruvate [cytosol] + Trehalose [extracellular space] → Pyruvate [cytosol] + alpha,alpha-Trehalose 6-phosphate [cytosol]. trehalose transport via PEP:Pyr PTS (EC 2.7.1.69), encoded by SAG0100_RS119590 and unknown gene and SAG0100_RS114500 and SAG0100_RS119590. MetaNetX MNXR5126.
- H+ [extracellular space] + L-tryptophan [extracellular space] ⇌ H+ [cytosol] + L-tryptophan [cytosol]. L-tryptophan reversible transport via proton symport, no gene assigned. MetaNetX MNXR5145.
- thiomethyl-sulphoxide-acetaminophen-glucuronide [extracellular space] → thiomethyl-sulphoxide-acetaminophen-glucuronide [cytosol]. transport of D-Glucuronate thiomethyl-sulphoxide-acetaminophen-glucuronide, encoded by 1105231.3.1453_58.peg.
- H+ [extracellular space] + L-tyrosine [extracellular space] ⇌ H+ [cytosol] + L-tyrosine [cytosol]. L-tyrosine reversible transport via proton symport, no gene assigned. MetaNetX MNXR5180.
- H+ [extracellular space] + uracil [extracellular space] → H+ [cytosol] + uracil [cytosol]. uracil transport in via proton symport, encoded by WP_000174081.1 or SAG0100_RS117510.
- ATP [cytosol] + H2O [cytosol] + L-valine [extracellular space] → ADP [cytosol] + H+ [cytosol] + phosphate [cytosol] + L-valine [cytosol]. L-valine transport via ABC system, encoded by 1105231.3.1943_22.peg or 1105231.3.1944_23.peg or 1105231.3.1945_26.peg or 1105231.3.1946_25.peg or 1105231.3.1947_24.peg. MetaNetX MNXR5322.
- L-valine [extracellular space] ⇌ L-valine [cytosol]. L-Valine Transport via Diffusion (Extracellular to Cytosol), encoded by 1105231.3.2172_29.peg. MetaNetX MNXR105190.
- H+ [extracellular space] + L-valine [extracellular space] → H+ [cytosol] + L-valine [cytosol]. L valine transport in via proton symport, encoded by SAG0100_RS113020 or SAG0100_RS112660.
- Sodium [extracellular space] + L-valine [extracellular space] → Sodium [cytosol] + L-valine [cytosol]. L-Valine Transport in via Sodium Symport, encoded by 1105231.3.1891_27.peg. MetaNetX MNXR105189.
- H+ [extracellular space] + Xanthine [extracellular space] → H+ [cytosol] + Xanthine [cytosol]. xanthine transport in via proton symport, encoded by 1105231.3.860.peg.
- 16-Glucuronide-estriol [extracellular space] → 16-Glucuronide-estriol [cytosol]. Transport of estriol-16-glucuronide, encoded by 1105231.3.1453_58.peg.
- Chloride [extracellular space] ⇌ Chloride [cytosol]. Major Facilitator(MFS) TCDB:2.A.1.14.6, encoded by SAG0100_RS117310 or SAG0100_RS115565. MetaNetX MNXR1218.
- 7-Aminoclonazepam [extracellular space] ⇌ 7-Aminoclonazepam [cytosol]. 7-Aminoclonazepam transport, reversible, hypothetical reaction, no gene assigned.
- 7-Amino Nitrozepam [extracellular space] ⇌ 7-Amino Nitrozepam [cytosol]. 7-Amino Nitrozepam transport, reversible, hypothetical reaction, no gene assigned.
- Clonazepam [extracellular space] ⇌ Clonazepam [cytosol]. Clonazepam transport, reversible, hypothetical reaction, no gene assigned.
- 1,4-Dihydroxy-2-naphthoate [extracellular space] ⇌ 1,4-Dihydroxy-2-naphthoate [cytosol]. Transport of 1,4-Dihydroxy-2-naphthoate, hypothetical reaction, no gene assigned.
- Nitrosochloramphenicol [extracellular space] ⇌ Nitrosochloramphenicol [cytosol]. Nitrosochloramphenicol transport, reversible, hypothetical reaction, no gene assigned.
- Nitrazepam, Benzalin, Neozepam [extracellular space] ⇌ Nitrazepam, Benzalin, Neozepam [cytosol]. Nitrazepam transport, reversible, hypothetical reaction, no gene assigned.
- Cadmium [cytosol] + H+ [extracellular space] + potassium [extracellular space] ⇌ Cadmium [extracellular space] + H+ [cytosol] + potassium [cytosol]. cadmium transport out via antiport, reversible, encoded by SAG0100_RS117050. MetaNetX MNXR79902.
- potassium [extracellular space] ⇌ potassium [cytosol]. potassium transport via uniport reversible (facilitated diffusion), no gene assigned. MetaNetX MNXR3189.
- H+ [extracellular space] + potassium [cytosol] → H+ [cytosol] + potassium [extracellular space]. potassium proton antiporter irreversible, encoded by (SAG0100_RS112810 or SAG0100_RS112990) or (SAG0100_RS112995 or SAG0100_RS112805).
- H+ [extracellular space] + potassium [extracellular space] + Zinc [cytosol] ⇌ H+ [cytosol] + potassium [cytosol] + Zinc [extracellular space]. Zinc transport out via antiport, encoded by SAG0100_RS117050. MetaNetX MNXR27629.
- ATP [cytosol] + H2O [cytosol] + Zinc [extracellular space] → ADP [cytosol] + H+ [cytosol] + phosphate [cytosol] + Zinc [cytosol]. zinc transport via ABC system (EC 3.6.3.5), encoded by SAG0100_RS119750 and unknown gene and SAG0100_RS119745. MetaNetX MNXR5385.
- Chloramphenicol [cytosol] → Chloramphenicol [extracellular space]. beta-glucuronidase reaction product export Chloramphenicol, no gene assigned.
- Chloramphenicol [extracellular space] ⇌ Chloramphenicol [cytosol]. Chloramphenicol transport, reversible, hypothetical reaction, no gene assigned.
- ATP [cytosol] + Cu2+ [extracellular space] + H2O [cytosol] → ADP [cytosol] + Cu2+ [cytosol] + H+ [cytosol] + phosphate [cytosol]. Copper transport via ABC system (EC 3.6.3.4), encoded by SAG0100_RS120485. MetaNetX MNXR19990.
- ATP [cytosol] + Cu2+ [cytosol] + H2O [cytosol] → ADP [cytosol] + Cu2+ [extracellular space] + H+ [cytosol] + phosphate [cytosol]. Copper export via ATPase (EC 3.6.3, 3.6.3.4), encoded by SAG0100_RS120485. MetaNetX MNXR19990.
- Hesperetin 3-O-Glucuronide (Aglycone Of Hesperidin) [extracellular space] → Hesperetin 3-O-Glucuronide (Aglycone Of Hesperidin) [cytosol]. transport of D-Glucuronate Hesperetin 3-O-Glucuronide (Aglycone Of Hesperidin), encoded by 1105231.3.1453_58.peg.
- Hesperetin 3-O-Glucuronide (Aglycone Of Hesperidin) [cytosol] → Hesperetin 3-O-Glucuronide (Aglycone Of Hesperidin) [extracellular space]. beta-glucuronidase reaction product export Hesperetin 3-O-Glucuronide (Aglycone Of Hesperidin), no gene assigned.
- Hesperetin 7-O-Glucuronide (Aglycone Of Hesperidin) [extracellular space] → Hesperetin 7-O-Glucuronide (Aglycone Of Hesperidin) [cytosol]. transport of D-Glucuronate Hesperetin 7-O-Glucuronide (Aglycone Of Hesperidin), encoded by 1105231.3.1453_58.peg.
- Hesperetin 7-O-Glucuronide (Aglycone Of Hesperidin) [cytosol] → Hesperetin 7-O-Glucuronide (Aglycone Of Hesperidin) [extracellular space]. beta-glucuronidase reaction product export Hesperetin 7-O-Glucuronide (Aglycone Of Hesperidin), no gene assigned.
- ATP [cytosol] + H2O [cytosol] + magnesium [extracellular space] → ADP [cytosol] + H+ [cytosol] + magnesium [cytosol] + phosphate [cytosol]. magnesium transport via ABC system (EC 3.6.3.2), no gene assigned. MetaNetX MNXR3513.
- magnesium [cytosol] ⇌ magnesium [extracellular space]. magnesium transport in/out via permease (no H+), encoded by (WP_000812121.1 or WP_000634644.1) or (SAG0100_RS113370 or SAG0100_RS118390 or SAG0100_RS114250). MetaNetX MNXR3516.
- ATP [cytosol] + H2O [cytosol] + D-ribose [cytosol] → ADP [cytosol] + H+ [cytosol] + phosphate [cytosol] + D-ribose [extracellular space]. D-ribose transport out via ABC system, encoded by SAG0100_RS120080 and SAG0100_RS120070 and SAG0100_RS120075 and SAG0100_RS120085. MetaNetX MNXR69860.
- ATP [cytosol] + H2O [cytosol] + D-ribose [extracellular space] → ADP [cytosol] + H+ [cytosol] + phosphate [cytosol] + D-ribose [cytosol]. D-ribose transport via ABC system (EC 3.6.3.17), encoded by SAG0100_RS120070 and SAG0100_RS120080 and SAG0100_RS120075 and SAG0100_RS120085. MetaNetX MNXR69860.
- N-(2-Methyl-3-Chloro-5-Hydroxyphenyl)-Anthranilic Acid [extracellular space] → N-(2-Methyl-3-Chloro-5-Hydroxyphenyl)-Anthranilic Acid [cytosol]. transport of D-Glucuronate N-(2-Methyl-3-Chloro-5-Hydroxyphenyl)-Anthranilic Acid, encoded by 1105231.3.1453_58.peg.
- N-(2-Methyl-3-Chloro-5-Hydroxyphenyl)-Anthranilic Acid [cytosol] → N-(2-Methyl-3-Chloro-5-Hydroxyphenyl)-Anthranilic Acid [extracellular space]. beta-glucuronidase reaction product export N-(2-Methyl-3-Chloro-5-Hydroxyphenyl)-Anthranilic Acid, no gene assigned.